A KEGG organism pathway
Organism: Polaribacter sp. BM10 (Prokaryotes > Bacteria > Bacteroidota > Polaribacter)
Genes are placed on KEGG's reference pathway by orthology. The organism may not use every step.

## Genes
  BXQ17_13990: hypothetical protein [K02851; EC 2.7.8.33, 2.7.8.35]

The pathway described above: O-Antigen repeat unit biosynthesis - Polaribacter sp. BM10
KEGG pathway pola00542
Class: Metabolism > Glycan biosynthesis and metabolism

O-antigen is a repetitive glycan polymer synthesized as the most variable part in the lipopolysaccharide (LPS) biosynthesis (map00541). Structural diversity of O-antigen repeat units results from genetic diversity as summarized here for completely sequenced Escherichia coli genomes, many of which are for pathogenic strains.
